A KEGG organism pathway
Organism: Pseudomonas putida F1 (Prokaryotes > Bacteria > other Gammaproteobacteria > Pseudomonas)
Derived from the reference map by orthology, which does not show that the pathway is active here.

## Reaction sequence 1
1. GTP => Formamidopyrimidine nucleoside triphosphate. GTP + H2O <=> Formamidopyrimidine nucleoside triphosphate (R00428, EC 3.5.4.16). Catalysed by GTP cyclohydrolase IA: Pput_3207, Pput_3888; GTP cyclohydrolase IB: Pput_2420.
2. Formamidopyrimidine nucleoside triphosphate => 2,5-Diaminopyrimidine nucleoside triphosphate. Formamidopyrimidine nucleoside triphosphate + H2O <=> 2,5-Diaminopyrimidine nucleoside triphosphate + Formate (R05046, EC 3.5.4.16). Catalysed by GTP cyclohydrolase IA: Pput_3207, Pput_3888; GTP cyclohydrolase IB: Pput_2420.
3. 2,5-Diaminopyrimidine nucleoside triphosphate <=> 2,5-Diamino-6-(5'-triphosphoryl-3',4'-trihydroxy-2'-oxopentyl)-amino-4-oxopyrimidine (R05048, EC 3.5.4.16). Catalysed by GTP cyclohydrolase IA: Pput_3207, Pput_3888; GTP cyclohydrolase IB: Pput_2420.
4. 2,5-Diamino-6-(5'-triphosphoryl-3',4'-trihydroxy-2'-oxopentyl)-amino-4-oxopyrimidine => 7,8-Dihydroneopterin 3'-triphosphate. 7,8-Dihydroneopterin 3'-triphosphate + H2O <=> 2,5-Diamino-6-(5'-triphosphoryl-3',4'-trihydroxy-2'-oxopentyl)-amino-4-oxopyrimidine (R04639, EC 3.5.4.16). Catalysed by GTP cyclohydrolase IA: Pput_3207, Pput_3888; GTP cyclohydrolase IB: Pput_2420.
5. 7,8-Dihydroneopterin 3'-triphosphate => 6-Carboxy-5,6,7,8-tetrahydropterin. 7,8-Dihydroneopterin 3'-triphosphate + H2O <=> 6-Carboxy-5,6,7,8-tetrahydropterin + Acetaldehyde + Triphosphate (R09959, EC 4.1.2.50). Catalysed by 6-pyruvoyltetrahydropterin/6-carboxytetrahydropterin synthase: Pput_3428.
6. 6-Carboxy-5,6,7,8-tetrahydropterin => 7-Carboxy-7-carbaguanine. 6-Carboxy-5,6,7,8-tetrahydropterin <=> 7-Carboxy-7-carbaguanine + Ammonia (R10002, EC 4.3.99.3). Catalysed by 7-carboxy-7-deazaguanine synthase: Pput_1254.
7. 7-Carboxy-7-carbaguanine => 7-Cyano-7-carbaguanine. 2 ATP + Ammonia + 7-Carboxy-7-carbaguanine <=> 2 AMP + 2 Diphosphate + 7-Cyano-7-carbaguanine (R09978, EC 6.3.4.20). Catalysed by 7-cyano-7-deazaguanine synthase: Pput_1255.
8. 7-Cyano-7-carbaguanine => 7-Aminomethyl-7-carbaguanine. 7-Aminomethyl-7-carbaguanine + 2 NADP+ <=> 7-Cyano-7-carbaguanine + 2 NADPH + 2 H+ (R07605, EC 1.7.1.13). Catalysed by 7-cyano-7-deazaguanine reductase: Pput_3582.

## Reaction sequence 2
1. GTP => (8S)-3',8-Cyclo-7,8-dihydroguanosine 5'-triphosphate. GTP + S-Adenosyl-L-methionine + Reduced acceptor <=> (8S)-3',8-Cyclo-7,8-dihydroguanosine 5'-triphosphate + 5'-Deoxyadenosine + L-Methionine + Acceptor (R09394, EC 4.1.99.22). Catalysed by GTP 3',8-cyclase: Pput_1291, Pput_3791.
2. (8S)-3',8-Cyclo-7,8-dihydroguanosine 5'-triphosphate => Precursor Z. (8S)-3',8-Cyclo-7,8-dihydroguanosine 5'-triphosphate + H2O <=> Precursor Z + Diphosphate (R11372, EC 4.6.1.17). Catalysed by cyclic pyranopterin monophosphate synthase: Pput_4433.
3. Precursor Z => Molybdopterin. Precursor Z + 2 Thiocarboxy-[sulfur-carrier protein] <=> Molybdopterin + 2 Sulfur-carrier protein (R09395, EC 2.8.1.12). Catalysed by molybdopterin synthase catalytic subunit: Pput_4431.
4. Molybdopterin => Adenylated molybdopterin. ATP + Molybdopterin <=> Diphosphate + Adenylated molybdopterin (R09726, EC 2.7.7.75). Catalysed by molybdopterin adenylyltransferase: Pput_1289, Pput_3619.
5. Adenylated molybdopterin => Molybdoenzyme molybdenum cofactor. Adenylated molybdopterin + Molybdate <=> Molybdoenzyme molybdenum cofactor + AMP + H2O (R09735, EC 2.10.1.1). Catalysed by molybdopterin molybdotransferase: Pput_3618.

## Reaction sequence 3 (genes listed for only part of it)
1. GTP => Formamidopyrimidine nucleoside triphosphate. Reaction R00428 (Pput_3207, Pput_3888, Pput_2420), as in step 1 of reaction sequence 1.
2. Formamidopyrimidine nucleoside triphosphate => 2,5-Diaminopyrimidine nucleoside triphosphate. Reaction R05046 (Pput_3207, Pput_3888, Pput_2420), as in step 2 of reaction sequence 1.
3. 2,5-Diaminopyrimidine nucleoside triphosphate => 2,5-Diamino-6-(5'-triphosphoryl-3',4'-trihydroxy-2'-oxopentyl)-amino-4-oxopyrimidine. Reaction R05048 (Pput_3207, Pput_3888, Pput_2420), as in step 3 of reaction sequence 1.
4. 2,5-Diamino-6-(5'-triphosphoryl-3',4'-trihydroxy-2'-oxopentyl)-amino-4-oxopyrimidine => 7,8-Dihydroneopterin 3'-triphosphate. Reaction R04639 (Pput_3207, Pput_3888, Pput_2420), as in step 4 of reaction sequence 1.
5. 7,8-Dihydroneopterin 3'-triphosphate => Dihydroneopterin phosphate. Reaction R04638. No gene is listed for this step.
6. Dihydroneopterin phosphate => 7,8-Dihydroneopterin. Reaction R04621. No gene is listed for this step.
7. 7,8-Dihydroneopterin => 6-(Hydroxymethyl)-7,8-dihydropterin. 7,8-Dihydroneopterin <=> Glycolaldehyde + 6-(Hydroxymethyl)-7,8-dihydropterin (R03504, EC 4.1.2.25). Catalysed by 7,8-dihydroneopterin aldolase/epimerase/oxygenase: Pput_0426.
8. 6-(Hydroxymethyl)-7,8-dihydropterin => 6-Hydroxymethyl-7,8-dihydropterin diphosphate. ATP + 6-(Hydroxymethyl)-7,8-dihydropterin <=> AMP + 6-Hydroxymethyl-7,8-dihydropterin diphosphate (R03503, EC 2.7.6.3). Catalysed by 2-amino-4-hydroxy-6-hydroxymethyldihydropteridine diphosphokinase: Pput_0427, Pput_4563.
9. From the product of step 7: 6-(Hydroxymethyl)-7,8-dihydropterin => Dihydropteroate. 6-(Hydroxymethyl)-7,8-dihydropterin + 4-Aminobenzoate <=> Dihydropteroate + H2O (R03066, EC 2.5.1.15). Catalysed by dihydropteroate synthase: Pput_4583.
10. From the product of step 8: 6-Hydroxymethyl-7,8-dihydropterin diphosphate => Dihydropteroate. 6-Hydroxymethyl-7,8-dihydropterin diphosphate + 4-Aminobenzoate <=> Diphosphate + Dihydropteroate (R03067, EC 2.5.1.15). Catalysed by dihydropteroate synthase: Pput_4583.
11. Dihydropteroate => Dihydrofolate. ATP + Dihydropteroate + L-Glutamate <=> ADP + Orthophosphate + Dihydrofolate (R02237, EC 6.3.2.12, 6.3.2.17). Catalysed by dihydrofolate synthase / folylpolyglutamate synthase: Pput_3764.
12. Dihydrofolate <=> Tetrahydrofolate. Tetrahydrofolate + NAD+ <=> Dihydrofolate + NADH + H+ (R00936, EC 1.5.1.3). Catalysed by dihydrofolate reductase: Pput_5005; dihydromonapterin reductase / dihydrofolate reductase: Pput_4493. Alternatively: Tetrahydrofolate + NADP+ <=> Dihydrofolate + NADPH + H+ (R00939, EC 1.5.1.3). Catalysed by dihydrofolate reductase: Pput_5005; dihydromonapterin reductase / dihydrofolate reductase: Pput_4493.

## Further reactions
- GTP => 2,5-Diamino-6-(5-phospho-D-ribosylamino)pyrimidin-4(3H)-one. GTP + 4 H2O <=> Formate + 2,5-Diamino-6-(5-phospho-D-ribosylamino)pyrimidin-4(3H)-one + 2 Orthophosphate (R00425, EC 3.5.4.25). Catalysed by GTP cyclohydrolase II: Pput_0557; 3,4-dihydroxy 2-butanone 4-phosphate synthase / GTP cyclohydrolase II: Pput_1956, Pput_0551.
- 7,8-Dihydroneopterin 3'-triphosphate => 6-Pyruvoyltetrahydropterin. 7,8-Dihydroneopterin 3'-triphosphate <=> 6-Pyruvoyltetrahydropterin + Triphosphate (R04286, EC 4.2.3.12). Catalysed by 6-pyruvoyltetrahydropterin/6-carboxytetrahydropterin synthase: Pput_3428.
- 7,8-Dihydroneopterin => 7,8-Dihydroxanthopterin. 7,8-Dihydroneopterin + Oxygen <=> 7,8-Dihydroxanthopterin + Formate + Glycolaldehyde (R11037, EC 1.13.11.81). Catalysed by 7,8-dihydroneopterin aldolase/epimerase/oxygenase: Pput_0426.
- 7,8-Dihydroneopterin <=> 7,8-Dihydromonapterin (R11073, EC 5.1.99.8). Catalysed by 7,8-dihydroneopterin aldolase/epimerase/oxygenase: Pput_0426.
- 7,8-Dihydromonapterin => 5,6,7,8-Tetrahydromonapterin. 5,6,7,8-Tetrahydromonapterin + NADP+ <=> 7,8-Dihydromonapterin + NADPH + H+ (R11019, EC 1.5.1.50). Catalysed by dihydromonapterin reductase / dihydrofolate reductase: Pput_4493.
- Dihydrofolate <=> Folate. Dihydrofolate + NAD+ <=> Folate + NADH + H+ (R02235, EC 1.5.1.3). Catalysed by dihydrofolate reductase: Pput_5005.
- Folate => Tetrahydrofolate. Tetrahydrofolate + 2 NAD+ <=> Folate + 2 NADH + 2 H+ (R00937, EC 1.5.1.3). Catalysed by dihydrofolate reductase: Pput_5005.
- Tetrahydrofolate <=> THF-L-glutamate. ATP + Tetrahydrofolate + L-Glutamate <=> ADP + Orthophosphate + THF-L-glutamate (R00942, EC 6.3.2.17). Catalysed by dihydrofolate synthase / folylpolyglutamate synthase: Pput_3764.
- Folate => Tetrahydrofolate. Tetrahydrofolate + 2 NADP+ <=> Folate + 2 NADPH + 2 H+ (R00940, EC 1.5.1.3). Catalysed by dihydrofolate reductase: Pput_5005.
- Dihydrofolate <=> Folate. Dihydrofolate + NADP+ <=> Folate + NADPH + H+ (R02236, EC 1.5.1.3). Catalysed by dihydrofolate reductase: Pput_5005.
- Tetrahydrobiopterin => 4a-Hydroxytetrahydrobiopterin. L-Phenylalanine + Tetrahydrobiopterin + Oxygen <=> L-Tyrosine + 4a-Hydroxytetrahydrobiopterin (R07211, EC 1.14.16.1). Catalysed by phenylalanine-4-hydroxylase: Pput_1424.
- 4a-Hydroxytetrahydrobiopterin => Dihydrobiopterin. 4a-Hydroxytetrahydrobiopterin <=> Dihydrobiopterin + H2O (R04734, EC 4.2.1.96). Catalysed by 4a-hydroxytetrahydrobiopterin dehydratase: Pput_1423.
- 7,8-Dihydrobiopterin => Tetrahydrobiopterin. Tetrahydrobiopterin + NADP+ <=> 7,8-Dihydrobiopterin + NADPH + H+ (R11765, EC 1.5.1.3). Catalysed by dihydrofolate reductase: Pput_5005.
- Molybdoenzyme molybdenum cofactor => Guanylyl molybdenum cofactor. Molybdoenzyme molybdenum cofactor + GTP <=> Guanylyl molybdenum cofactor + Diphosphate (R11581, EC 2.7.7.77). Catalysed by molybdenum cofactor guanylyltransferase: Pput_2312.
- Molybdoenzyme molybdenum cofactor => Cytidylyl molybdenum cofactor. Molybdoenzyme molybdenum cofactor + CTP <=> Cytidylyl molybdenum cofactor + Diphosphate (R11582, EC 2.7.7.76). Catalysed by molybdenum cofactor cytidylyltransferase: Pput_1634.
- Chorismate => 4-Amino-4-deoxychorismate. Chorismate + L-Glutamine <=> 4-Amino-4-deoxychorismate + L-Glutamate (R01716, EC 2.6.1.85). Catalysed by para-aminobenzoate synthetase component I: Pput_3441.
- 4-Amino-4-deoxychorismate => 4-Aminobenzoate. 4-Amino-4-deoxychorismate <=> 4-Aminobenzoate + Pyruvate (R05553, EC 4.1.3.38). Catalysed by 4-amino-4-deoxychorismate lyase: Pput_3797.
- THF-polyglutamate <=> THF-polyglutamate. ATP + THF-polyglutamate(n) + L-Glutamate <=> ADP + Orthophosphate + THF-polyglutamate(n+1) (R04241, EC 6.3.2.17). Catalysed by dihydrofolate synthase / folylpolyglutamate synthase: Pput_3764.

This pathway is Folate biosynthesis - Pseudomonas putida F1.
KEGG pathway ppf00790
Class: Metabolism > Metabolism of cofactors and vitamins

## Modules complete in this genome
- Molybdenum cofactor biosynthesis, GTP => molybdenum cofactor (M00880)
- PreQ1 biosynthesis, GTP => 7-Aminomethyl-7-deazaguanine (M00988)
